Organism: Shewanella denitrificans (strain OS217 / ATCC BAA-1090 / DSM 15013)
Category: Metabolite Pathway / Metabolic
Propagated by homology from SMP0631150

## Description
Phospholipids are membrane components in E. coli. The major phospholipids of E. coli are phosphatidylethanolamine, phosphatidylglycerol, and cardiolipin. All phospholipids contain sn-glycerol-3-phosphate esterified with fatty acids at the sn-1 and sn-2 positions. The reaction starts from a glycerone phosphate (dihydroxyacetone phosphate) produced in glycolysis. The glycerone phosphate is transformed into an sn-glycerol 3-phosphate (glycerol 3 phosphate) by NADPH-driven glycerol-3-phosphate dehydrogenase. sn-Glycerol 3-phosphate is transformed to a 1-acyl-sn-glycerol 3-phosphate (lysophosphatidic acid). This can be achieved by an sn-glycerol-3-phosphate acyltransferase that interacts either with a long-chain acyl-CoA or with an acyl-[acp]. The 1-acyl-sn-glycerol 3-phosphate is transformed into a 1,2-diacyl-sn-glycerol 3-phosphate (phosphatidic acid) through a 1-acylglycerol-3-phosphate O-acyltransferase. This compound is then converted into a CPD-diacylglycerol through a CTP phosphatidate cytididyltransferase. CPD-diacylglycerol can be transformed either into an L-1-phosphatidylserine or an L-1-phosphatidylglycerol-phosphate through a phosphatidylserine synthase or a phosphatidylglycerophosphate synthase, respectively. The L-1-phosphatidylserine transforms into L-1-phosphatidylethanolamine through a phosphatidylserine decarboxylase. On the other hand, L-1-phosphatidylglycerol-phosphate gets transformed into an L-1-phosphatidyl-glycerol through a phosphatidylglycerophosphatase. These 2 products combine to produce a cardiolipin and an ethanolamine. The L-1 phosphatidyl-glycerol can also interact with cardiolipin synthase resulting in a glycerol and a cardiolipin.

Pathway: Cardiolipin Biosynthesis CL(17:0/16:0/17:0/16:0) (SMP0676686)